A KEGG organism pathway
Organism: Leclercia sp. J807 (Prokaryotes > Bacteria > Enterobacteria > Leclercia)
The steps and any description are KEGG's general ones. This genome's genes are matched to them by orthology.

## Reaction sequence 1
(1) 3,4-Dihydroxyphenylacetate <=> 2-Hydroxy-5-carboxymethylmuconate semialdehyde. 3,4-Dihydroxyphenylacetate + Oxygen <=> 2-Hydroxy-5-carboxymethylmuconate semialdehyde (R03303, EC 1.13.11.15). Catalysed by 3,4-dihydroxyphenylacetate 2,3-dioxygenase: hpaD (GNG26_02805).
(2) 2-Hydroxy-5-carboxymethylmuconate semialdehyde <=> 5-Carboxymethyl-2-hydroxymuconate. 2-Hydroxy-5-carboxymethylmuconate semialdehyde + NAD+ + H2O <=> 5-Carboxymethyl-2-hydroxymuconate + NADH + H+ (R04418, EC 1.2.1.60). Catalysed by 5-carboxymethyl-2-hydroxymuconic-semialdehyde dehydrogenase: hpaE (GNG26_02810).
(3) 5-Carboxymethyl-2-hydroxymuconate <=> 5-Carboxy-2-oxohept-3-enedioate (R04379, EC 5.3.3.10). Catalysed by 5-carboxymethyl-2-hydroxymuconate isomerase: GNG26_02800.
(4) 5-Carboxy-2-oxohept-3-enedioate => 2-Hydroxyhepta-2,4-dienedioate. 5-Carboxy-2-oxohept-3-enedioate <=> 2-Hydroxyhepta-2,4-dienedioate + CO2 (R04380, EC 4.1.1.68). Catalysed by 5-oxopent-3-ene-1,2,5-tricarboxylate decarboxylase / 2-hydroxyhepta-2,4-diene-1,7-dioate isomerase: GNG26_02815.
(5) 2-Hydroxyhepta-2,4-dienedioate <=> 2-Oxohept-3-enedioate. 2-Oxohept-3-enedioate <=> 2-Hydroxyhepta-2,4-dienedioate (R04134, EC 5.3.3.-). Catalysed by 5-oxopent-3-ene-1,2,5-tricarboxylate decarboxylase / 2-hydroxyhepta-2,4-diene-1,7-dioate isomerase: GNG26_02815.

## Further reactions
* L-Tyrosine <=> 3-(4-Hydroxyphenyl)pyruvate. L-Tyrosine + 2-Oxoglutarate <=> 3-(4-Hydroxyphenyl)pyruvate + L-Glutamate (R00734, EC 2.6.1.1, 2.6.1.57, 2.6.1.9). Catalysed by aspartate aminotransferase: GNG26_07455; histidinol-phosphate aminotransferase: hisC (GNG26_14625); aromatic-amino-acid transaminase: GNG26_01265.
* 3,4-Dihydroxyphenylacetaldehyde => 3,4-Dihydroxyphenylacetate. 3,4-Dihydroxyphenylacetaldehyde + NAD+ + H2O <=> 3,4-Dihydroxyphenylacetate + NADH + H+ (R03300, EC 1.2.1.39). Catalysed by phenylacetaldehyde dehydrogenase: GNG26_12345.
* Tyramine => 4-Hydroxyphenylacetaldehyde. Tyramine + H2O + Oxygen <=> 4-Hydroxyphenylacetaldehyde + Ammonia + Hydrogen peroxide (R02382, EC 1.4.3.21). Catalysed by primary-amine oxidase: tynA (GNG26_12330).
* 4-Hydroxyphenylacetaldehyde <=> 4-Hydroxyphenylacetate. 4-Hydroxyphenylacetaldehyde + NAD+ + H2O <=> 4-Hydroxyphenylacetate + NADH + H+ (R02695, EC 1.2.1.39). Catalysed by phenylacetaldehyde dehydrogenase: GNG26_12345.
* 4-Hydroxyphenylacetate => 3,4-Dihydroxyphenylacetate. 4-Hydroxyphenylacetate + Oxygen + NADH + H+ <=> 3,4-Dihydroxyphenylacetate + NAD+ + H2O (R02698, EC 1.14.14.9). Catalysed by 4-hydroxyphenylacetate 3-monooxygenase: hpaB (GNG26_02765); flavin reductase (NADH): GNG26_02760.
* 2-Hydroxyhepta-2,4-dienedioate => 2,4-Dihydroxyhept-2-enedioate. 2-Hydroxyhepta-2,4-dienedioate + H2O <=> 2,4-Dihydroxyhept-2-enedioate (R06897, EC 4.2.1.-). Catalysed by 2-oxo-hept-3-ene-1,7-dioate hydratase: hpaH (GNG26_02795).
* 2,4-Dihydroxyhept-2-enedioate => Succinate semialdehyde. Succinate semialdehyde + Pyruvate <=> 2,4-Dihydroxyhept-2-enedioate (R01647, EC 4.1.2.52). Catalysed by 4-hydroxy-2-oxoheptanedioate aldolase: hpaI (GNG26_02790), GNG26_09500.
* Succinate semialdehyde => Succinate. Succinate semialdehyde + NAD+ + H2O <=> Succinate + NADH + H+ (R00713, EC 1.2.1.16). Catalysed by succinate-semialdehyde dehydrogenase / glutarate-semialdehyde dehydrogenase: gabD (GNG26_02385), GNG26_02640, GNG26_19710.
* Succinate semialdehyde => Succinate. Succinate semialdehyde + NADP+ + H2O <=> Succinate + NADPH + H+ (R00714, EC 1.2.1.16, 1.2.1.79). Catalysed by succinate-semialdehyde dehydrogenase / glutarate-semialdehyde dehydrogenase: gabD, GNG26_02640, GNG26_19710.
* 2-Oxohept-3-enedioate => 2,4-Dihydroxyhept-2-enedioate. 2-Oxohept-3-enedioate + H2O <=> 2,4-Dihydroxyhept-2-enedioate (R04132, EC 4.2.1.-). Catalysed by 2-oxo-hept-3-ene-1,7-dioate hydratase: hpaH.
* Dopamine => 3,4-Dihydroxyphenylacetaldehyde. Dopamine + H2O + Oxygen <=> 3,4-Dihydroxyphenylacetaldehyde + Ammonia + Hydrogen peroxide (R04300, EC 1.4.3.21). Catalysed by primary-amine oxidase: tynA.
* 3-Hydroxyphenylacetate => 3,4-Dihydroxyphenylacetate. 3-Hydroxyphenylacetate + Oxygen + NADH + H+ <=> 3,4-Dihydroxyphenylacetate + NAD+ + H2O (R03299, EC 1.14.14.9). Catalysed by 4-hydroxyphenylacetate 3-monooxygenase: hpaB; flavin reductase (NADH): GNG26_02760.
* 3,4-Dihydroxyphenylethyleneglycol <=> 3,4-Dihydroxymandelaldehyde. 3,4-Dihydroxyphenylethyleneglycol + NAD+ <=> 3,4-Dihydroxymandelaldehyde + NADH + H+ (R04880, EC 1.1.1.1). Catalysed by S-(hydroxymethyl)glutathione dehydrogenase / alcohol dehydrogenase: GNG26_11865; acetaldehyde dehydrogenase / alcohol dehydrogenase: adhE (GNG26_12965); alcohol dehydrogenase, propanol-preferring: adhP (GNG26_11235); alcohol dehydrogenase: fucO (GNG26_21985).

This pathway is Tyrosine metabolism - Leclercia sp. J807.
KEGG pathway lea00350
Class: Metabolism > Amino acid metabolism

## Modules complete in this genome
* Homoprotocatechuate degradation, homoprotocatechuate => 2-oxohept-3-enedioate (M00533)
